L-valine degradation II in an organism or community that the file does not name
Subsystem of R_gnavus (DriesClose/Validation-PaRMMoSaHN), a genome-scale metabolic model of an organism or community that the file does not name. It holds 21 reactions and 9 genes.

1. Ethanol:NAD+ oxidoreductase, EC 1.1.1.1
   NAD + Ethanol <=> H+ + NADH + Acetaldehyde  (cytosol)
   Genes: BPNJPA_00800

2. Glycerol:NAD+ oxidoreductase, EC 1.1.1.1
   NAD + Glycerol <=> H+ + NADH + D-Glyceraldehyde  (cytosol)
   Genes: BPNJPA_00280 or BPNJPA_00800 or BPNJPA_09320 or BPNJPA_12300

3. L-Leucine:2-oxoglutarate aminotransferase, EC 2.6.1.42
   2-Oxoglutarate + L-Leucine <=> L-Glutamate + 4MOP  (cytosol)
   Genes: BPNJPA_04765

4. L-Valine:2-oxoglutarate aminotransferase, EC 2.6.1.42
   2-Oxoglutarate + L-Valine <=> L-Glutamate + 3-Methyl-2-oxobutanoate  (cytosol)
   Genes: BPNJPA_04765

5. L-Isoleucine:2-oxoglutarate aminotransferase, EC 2.6.1.42
   2-Oxoglutarate + L-Isoleucine <=> L-Glutamate + 3MOP  (cytosol)
   Genes: BPNJPA_04765

6. (3S)-3-Methyl-2-oxopentanoate carboxy-lyase, EC 4.1.1.72
   H+ + 3MOP => CO2 + 2-Methylbutanal  (cytosol)

7. Retinol:NAD+ oxidoreductase, EC 1.1.1.1
   NAD + Retinol <=> H+ + NADH + Retinal  (cytosol)
   Genes: BPNJPA_00800

8. Propane-1,3-diol:NAD+ 1-oxidoreductase, EC 1.1.1.1
   H+ + NADH + Propanal <=> NAD + Optal  (cytosol)
   Genes: BPNJPA_00800 or BPNJPA_01710 or BPNJPA_07535 or BPNJPA_09015 or BPNJPA_12475

9. Phenylethylalcohol:NAD+ oxidoreductase, EC 1.1.1.1
   NAD + 2-phenylethanol <=> H+ + NADH + alpha-Tolualdehyde  (cytosol)
   Genes: BPNJPA_00800

10. 4-Hydroxyphenylethanol:NAD+ oxidoreductase, EC 1.1.1.1
   NAD + Tyrosol <=> H+ + NADH + 4-Hydroxyphenylacetaldehyde  (cytosol)
   Genes: BPNJPA_00800

11. rxn03282, EC 1.1.1.1
   NAD + 5beta-Cholestane-3alpha,7alpha,26-triol <=> H+ + NADH + 3alpha,7alpha-Dihydroxy-5beta-cholestan-26-al  (cytosol)
   Genes: BPNJPA_00800

12. 3,4-Dihydroxyphenylethyleneglycol:NAD+ oxidoreductase, EC 1.1.1.1
   NAD + 3,4-Dihydroxyphenylethyleneglycol <=> H+ + NADH + 3,4-Dihydroxymandelaldehyde  (cytosol)
   Genes: BPNJPA_00800

13. 3-Methylbutanol:NAD(P) oxidoreductase, EC 1.1.1.1
   NAD + Isoamyl alcohol <=> H+ + NADH + 3-Methylbutanal  (cytosol)
   Genes: BPNJPA_00800

14. 1-hydroxymethylnaphthalene:NAD+ oxidoreductase, EC 1.1.1.1
   NAD + 1-Naphthalenemethanol <=> H+ + NADH + 1-Naphthaldehyde  (cytosol)
   Genes: BPNJPA_00800

15. (2-naphthyl)methanol:NAD+ oxidoreductase, EC 1.1.1.1
   NAD + (2-Naphthyl)methanol <=> H+ + NADH + 2-Naphthaldehyde  (cytosol)
   Genes: BPNJPA_00800

16. Trichloroethanol:NAD+ oxidoreductase, EC 1.1.1.1
   H+ + NADH + Chloral hydrate => H2O + NAD + Trichloroethanol  (cytosol)
   Genes: BPNJPA_00800

17. alcophosphamide:NAD+ oxidoreductase, EC 1.1.1.1
   H+ + NADH + Aldophosphamide <=> NAD + Alcophosphamide  (cytosol)
   Genes: BPNJPA_00800

18. 2-phenyl-1,3-propanediol monocarbamate:NAD+ oxidoreductase, EC 1.1.1.1
   NAD + 2-Phenyl-1,3-propanediol monocarbamate <=> H+ + NADH + 3-Carbamoyl-2-phenylpropionaldehyde  (cytosol)
   Genes: BPNJPA_00800

19. 4-hydroxy-5-phenyltetrahydro-1,3-oxazin-2-one:NAD+ oxidoreductase, EC 1.1.1.1
   NAD + 4-Hydroxy-5-phenyltetrahydro-1,3-oxazin-2-one <=> H+ + NADH + 5-Phenyl-1,3-oxazinane-2,4-dione  (cytosol)
   Genes: BPNJPA_00800

20. trans-3-Chloro-2-propene-1-ol:NAD+ oxidoreductase, EC 1.1.1.1
   NAD + trans-3-Chloro-2-propene-1-ol <=> H+ + NADH + 3-Chloroallyl aldehyde  (cytosol)
   Genes: BPNJPA_00800

21. cis-3-Chloro-2-propene-1-ol:NAD+ oxidoreductase, EC 1.1.1.1
   NAD + cis-3-Chloro-2-propene-1-ol <=> H+ + NADH + cis-3-Chloroallyl aldehyde  (cytosol)
   Genes: BPNJPA_00800